One carbon pool by folate in Ehrlichia chaffeensis str. Osceola
Subsystem of 1249654.3 (emmamglass/PATHGENN), a genome-scale metabolic model of Ehrlichia chaffeensis str. Osceola. It holds 6 reactions and 7 genes.
The model file names no subsystems; reactions are grouped by the subsystem or pathway that their identifiers have in BiGG, VMH, KEGG or MetaCyc, so a group may be only a fragment of its pathway.
The model names genes by KEGG entries, such as eat:EAT1b_2867. These are probably homologs, not this organism's own genes.

reaction | equation | compartment | EC | gene rule | PMID
10-Formyltetrahydrofolate:L-methionyl-tRNA N-formyltransferase | 10-Formyltetrahydrofolate + L-Methionyl-tRNA <-> N-Formylmethionyl-tRNA + H+ + Tetrahydrofolate | cytosol | 2.1.2.9 | eat:EAT1b_2867 or ech:ECH_0897 or tmr:Tmar_0918 | -
N2-Formyl-N1-(5-phospho-D-ribosyl)glycinamide formyltransferase | 2 H+ + Tetrahydrofolate + N-Formyl-GAR <-> H2O + 5-10-Methenyltetrahydrofolate + GAR | cytosol | 2.1.2.2 | echj:ECHJAX_0744 | -
Methenyltetrahydrofolate Cyclohydrolase | H+ + 10-Formyltetrahydrofolate <-> H2O + 5-10-Methenyltetrahydrofolate | cytosol | 3.5.4.9 | ech:ECH_0324 | -
Methylenetetrahydrofolate Dehydrogenase (Nadp+) | NADPH + 5-10-Methenyltetrahydrofolate <-> NADP + 5-10-Methylenetetrahydrofolate | cytosol | 1.5.1.5 | ech:ECH_0324 | -
5-Formyltetrahydrofolate Cyclo-Ligase | 5-Formyltetrahydrofolate + ATP -> 5-10-Methenyltetrahydrofolate + ADP + Phosphate | cytosol | 6.3.3.2 | ech:ECH_0541 | -
RXN-6321 | H+ + 5-Formyltetrahydrofolate -> H2O + 5-10-Methenyltetrahydrofolate | cytosol | 2.1.2.10 | mym:A176_000558 | -

Genes: eat:EAT1b_2867, ech:ECH_0897, tmr:Tmar_0918, ech:ECH_0541, mym:A176_000558, ech:ECH_0324, echj:ECHJAX_0744